CoA synthesis in Enterococcus faecalis T12
Subsystem of AGORA2 Enterococcus faecalis T12, a genome-scale metabolic model of Enterococcus faecalis T12, version 2.01. It holds 9 reactions and 10 genes.

1. acyl-carrier protein synthase, EC 2.7.8.7
   apoprotein + CoA -> acyl carrier protein + H+ + adenosine 3,5-bismonophosphate(4-)  (cytosol)
   Genes: WME_RS07605
   MetaNetX MNXR81542

2. 2-dehydropantoate 2-reductase, EC 1.1.1.169
   2-Dehydropantoate + H+ + NADPH -> NADP+ + (R)-Pantoate  (cytosol)
   Genes: 1169287.3.1507.peg or 1169287.3.20.peg or 1169287.3.2048.peg

3. Pantothenate Kinase, EC 2.7.1.33
   ATP + (R)-Pantothenate -> D-4-Phosphopantothenate + ADP + H+  (cytosol)
   Genes: 1169287.3.182_7.peg
   Rhea 16376; KEGG R03018; MetaNetX MNXR103050

4. Phosphopantothenate-Cysteine Ligase, EC 6.3.2.-, 6.3.2.5
   D-4-Phosphopantothenate + ATP + L-cysteine -> N-((R)-4-Phosphopantothenoyl)-L-cysteine + AMP + H+ + Diphosphate  (cytosol)
   Genes: WME_RS14940
   Rhea 25159; KEGG R04230; MetaNetX MNXR103120

5. Phosphopantothenoylcysteine Decarboxylase, EC 4.1.1.36
   N-((R)-4-Phosphopantothenoyl)-L-cysteine + H+ -> CO2 + Pantetheine 4-phosphate  (cytosol)
   Genes: 1169287.3.2210.peg
   Rhea 16796; KEGG R03269; MetaNetX MNXR103098

6. Phosphopantetheine Adenylyltransferase (Ec 2.7.7.3)
   ATP + H+ + Pantetheine 4-phosphate -> Dephospho-CoA + Diphosphate  (cytosol)
   Genes: 1169287.3.2054_15.peg
   MetaNetX MNXR4514

7. Dephospho Coenzyme A Kinase, EC 2.7.1.24
   ATP + Dephospho-CoA -> ADP + CoA + H+  (cytosol)
   Genes: 1169287.3.808_12.peg
   Rhea 18248; KEGG R00130; MetaNetX MNXR97762

8. ATP:Pantothenate 4-Phosphotransferase, EC 2.7.1.33
   ATP + pantetheine <-> ADP + H+ + Pantetheine 4-phosphate  (cytosol)
   Genes: 1169287.3.182_7.peg
   MetaNetX MNXR5843

9. (R)-4-Phosphopantothenate:L-Cysteine Ligase Ec:6.3.2.5
   D-4-Phosphopantothenate + CTP + L-cysteine -> N-((R)-4-Phosphopantothenoyl)-L-cysteine + CMP + H+ + Diphosphate  (cytosol)
   Genes: 1169287.3.2209.peg
   MetaNetX MNXR4400

Genes: WME_RS07605, 1169287.3.808_12.peg, 1169287.3.1507.peg, 1169287.3.20.peg, 1169287.3.2048.peg, 1169287.3.182_7.peg, 1169287.3.2210.peg, WME_RS14940, 1169287.3.2054_15.peg, 1169287.3.2209.peg